One subsystem of GCF_020709285.1 (pascalaldo/bigg_models_data), a genome-scale metabolic model of an organism or community that the file does not name: 5 reactions and 13 genes.
The model file names no subsystems; reactions are grouped by the subsystem or pathway that their identifiers have in BiGG, VMH, KEGG or MetaCyc, so a group may be only a fragment of its pathway.

reaction | equation | compartment | EC | gene rule | PMID
Alanyl aminopeptidase (cys-gly) | Cys Gly + H2O -> L-Cysteine + Glycine | cytosol | 3.4.11.1, 3.4.11.2, 3.4.11.23, 3.4.13.-, 3.4.13.18 | CLOINNGCF_020709285_09190 or CLOINNGCF_020709285_09325 or CLOINNGCF_020709285_17675 or (CLOINNGCF_020709285_16590 and CLOINNGCF_020709285_20625) | -
Cysteine Desulfhydrase | L-Cysteine + H2O -> Hydrogen sulfide + Ammonium + Pyruvate | cytosol | 4.4.1.1, 4.4.1.28, 4.4.1.8 | CLOINNGCF_020709285_01590 or CLOINNGCF_020709285_09185 or CLOINNGCF_020709285_09825 or CLOINNGCF_020709285_12650 | -
Cysteine synthase | O-Acetyl-L-serine + Hydrogen sulfide -> Acetate + L-Cysteine + H+ | cytosol | 2.5.1.47, 2.5.1.65 | CLOINNGCF_020709285_17635 or CLOINNGCF_020709285_20810 or CLOINNGCF_020709285_21000 | -
Cysteine desulfurase | L-Cysteine <-> L-Alanine + Sulfur | cytosol | - | CLOINNGCF_020709285_17675 | -
Serine O-acetyltransferase | Acetyl-CoA + L-Serine <-> O-Acetyl-L-serine + CoA | cytosol | 2.3.1.30 | CLOINNGCF_020709285_20815 | -

Genes: CLOINNGCF_020709285_09190, CLOINNGCF_020709285_09325, CLOINNGCF_020709285_17675, CLOINNGCF_020709285_16590, CLOINNGCF_020709285_20625, CLOINNGCF_020709285_01590, CLOINNGCF_020709285_09185, CLOINNGCF_020709285_09825, CLOINNGCF_020709285_12650, CLOINNGCF_020709285_17635, CLOINNGCF_020709285_20810, CLOINNGCF_020709285_21000, CLOINNGCF_020709285_20815

Subsystem: Cysteine Metabolism